A KEGG organism pathway
Organism: Rhodovulum sp. MB263 (Prokaryotes > Bacteria > Alphaproteobacteria > Rhodovulum)
Derived from the reference map by orthology, which does not show that the pathway is active here.

Genes
- B5V46_16540: flagellar hook-basal body protein FliE [K02408]
- B5V46_16460: flagellar M-ring protein FliF [K02409]
- B5V46_05615: hypothetical protein [K02410]
- fliI (B5V46_16555): flagellum-specific ATP synthase FliI [K02412; EC 7.4.2.8]
- B5V46_16590: hypothetical protein [K02414]
- B5V46_16465: flagellar basal body protein FliL [K02415]
- B5V46_16510: flagellar basal body-associated protein FliL [K02415]
- B5V46_05340: hypothetical protein [K02416]
- B5V46_16450: hypothetical protein [K02417]
- B5V46_16445: flagellar biosynthetic protein FliP [K02419]
- B5V46_16535: flagellar biosynthetic protein FliQ [K02420]
- B5V46_16495: flagellar biosynthesis protein FliR [K02421]
- B5V46_16490: flagellar biosynthesis protein FlhA [K02400]
- B5V46_16500: flagellar biosynthesis protein FlhB [K02401]
- B5V46_16520: flagella basal body P-ring formation protein FlgA [K02386]
- B5V46_16550: flagellar biosynthesis protein FlgB [K02387]
- B5V46_16545: flagellar basal body rod protein FlgC [K02388]
- B5V46_16595: hypothetical protein [K02389]
- B5V46_17895: flagellar biosynthesis protein FlgE [K02390]
- B5V46_16530: flagellar basal-body rod protein FlgF [K02391]
- B5V46_16525: flagellar basal-body rod protein FlgG [K02392]
- B5V46_16515: flagellar basal body L-ring protein [K02393]
- flgI (B5V46_17880): flagellar biosynthesis protein FlgA [K02394]
- B5V46_16585: hypothetical protein [K02395]
- B5V46_17890: flagellar hook-associated protein FlgK [K02396]
- B5V46_17885: hypothetical protein [K02397]
- B5V46_16575: hypothetical protein [K02406]
- B5V46_16480: flagellar motor stator protein MotA [K02556]
- B5V46_15560: flagellar motor protein [K02557]
- B5V46_17900: chemotaxis protein MotB [K02557]
- B5V46_13695: RNA polymerase sigma factor RpoD [K03086]
- B5V46_06540: RNA polymerase sigma-54 factor [K03092]

This pathway is Flagellar assembly - Rhodovulum sp. MB263.
KEGG pathway rhm02040
Class: Cellular Processes > Cell motility
